Thiamine metabolism in Staphylococcus aureus (strain Mu3 / ATCC 700698)
Subsystem of Path2Models BMID000000141219, a genome-scale metabolic model of Staphylococcus aureus (strain Mu3 / ATCC 700698). It holds 7 reactions and 8 genes.
The model assigns no subsystems; reactions are grouped by the KEGG pathway of their KEGG reaction, so a group may be only a fragment of its pathway. Arrows are two-way because the pipeline did not curate directions.

1. Thiamin hydrolase (MNXR59331_i), EC 3.5.99.2
   H2O + Thiamine <-> H(+) + 4-amino-5-hydroxymethyl-2-methylpyrimidine + 5-(2-hydroxyethyl)-4-methylthiazole  (intracellular)
   Genes: SAHV_2079

2. ATP:4-amino-5-hydroxymethyl-2-methylpyrimidine 5-phosphotransferase (MNXR2985_i), EC 2.7.1.49
   H(+) + ADP + 4-amino-2-methyl-5-phosphonatomethylpyrimidine(2-) <-> ATP + 4-amino-5-hydroxymethyl-2-methylpyrimidine  (intracellular)
   Genes: SAHV_2078

3. ATP:4-methyl-5-(2-hydroxyethyl)-thiazole 2-phosphotransferase (MNXR2946_i), EC 2.7.1.50
   H(+) + ADP + 4-methyl-5-(2-phosphonatooxyethyl)thiazole(2-) <-> ATP + 5-(2-hydroxyethyl)-4-methylthiazole  (intracellular)
   Genes: SAHV_2077

4. L-cysteine:[ThiI] sulfurtransferase (MNXR48815_i), EC 2.8.1.7
   L-cysteine zwitterion + [Enzyme]-cysteine <-> L-alanine zwitterion + [Enzyme]-S-sulfanylcysteine  (intracellular)
   Genes: SAHV_0840 or SAHV_1609 or SAHV_1702

5. R07461 (MNXR17315_i)
   [Enzyme]-S-sulfanylcysteine + C15813 <-> C15814  (intracellular)
   Genes: SAHV_1701

6. ATP:4-amino-2-methyl-5-phosphomethylpyrimidine phosphotransferase (MNXR55840_i), EC 2.7.4.7
   2-Methyl-4-amino-5-hydroxymethylpyrimidine diphosphate + ADP <-> ATP + 4-amino-2-methyl-5-phosphonatomethylpyrimidine(2-)  (intracellular)
   Genes: SAHV_2078

7. 2-methyl-4-amino-5-hydroxymethylpyrimidine-diphosphate:4-methyl-5-(2-phosphoethyl)-thiazole 2-methyl-4-aminopyridine-5-methenyltransferase (MNXR55960_i), EC 2.5.1.3
   H(+) + 2-Methyl-4-amino-5-hydroxymethylpyrimidine diphosphate + 4-methyl-5-(2-phosphonatooxyethyl)thiazole(2-) <-> diphosphate(3-) + thiamine(1+) monophosphate(2-)  (intracellular)
   Genes: SAHV_2076